Cardiolipin Biosynthesis CL(18:4(6Z,9Z,12Z,15Z)/20:2(11Z,14Z)/14:0/18:0) (SMP0246418)

Organism: Homo sapiens
Category: Metabolite Pathway / Metabolic

Description:
Cardiolipin (CL) is an important component of the inner mitochondrial membrane where it constitutes about 20% of the total lipid composition. It is essential for the optimal function of numerous enzymes that are involved in mitochondrial energy metabolism (Wikipedia). Cardiolipin biosynthesis occurs mainly in the mitochondria, but there also exists an alternative synthesis route for CDP-diacylglycerol that takes place in the endoplasmic reticulum. This second route may supplement this pathway. All membrane-localized enzymes are coloured dark green in the image. First, dihydroxyacetone phosphate (or glycerone phosphate) from glycolysis is used by the cytosolic enzyme glycerol-3-phosphate dehydrogenase [NAD(+)] to synthesize sn-glycerol 3-phosphate. Second, the mitochondrial outer membrane enzyme glycerol-3-phosphate acyltransferase esterifies an acyl-group to the sn-1 position of sn-glycerol 3-phosphate to form 1-acyl-sn-glycerol 3-phosphate (lysophosphatidic acid or LPA). Third, the enzyme 1-acyl-sn-glycerol-3-phosphate acyltransferase converts LPA into phosphatidic acid (PA or 1,2-diacyl-sn-glycerol 3-phosphate) by esterifying an acyl-group to the sn-2 position of the glycerol backbone. PA is then transferred to the inner mitochondrial membrane to continue cardiolipin synthesis. Fourth, magnesium-dependent phosphatidate cytidylyltransferase catalyzes the conversion of PA into CDP-diacylglycerol. Fifth, CDP-diacylglycerol--glycerol-3-phosphate 3-phosphatidyltransferase synthesizes phosphatidylglycerophosphate (PGP). Sixth, phosphatidylglycerophosphatase and protein-tyrosine phosphatase dephosphorylates PGP to form phosphatidylglycerol (PG). Last, cardiolipin synthase catalyzes the synthesis of cardiolipin by transferring a phosphatidyl group from a second CDP-diacylglycerol to PG. It requires a divalent metal cation cofactor.

Reactions among these elements:
1. Dihydroxyacetone phosphate + NADH => Glycerol 3-phosphate + NAD; enzyme: Glycerol-3-phosphate dehydrogenase [NAD(+)], cytoplasmic (GPD1)
2. Stearidonoyl-CoA + Glycerol 3-phosphate => Coenzyme A + LysoPA(18:4(6Z,9Z,12Z,15Z)/0:0); enzyme: Glycerol-3-phosphate acyltransferase (GPAM)
3. LysoPA(18:4(6Z,9Z,12Z,15Z)/0:0) + Eicosadienoyl-CoA => Coenzyme A + PA(18:4(6Z,9Z,12Z,15Z)/20:2(11Z,14Z)); enzyme: 1-Acyl-sn-glycerol-3-phosphate acyltransferase epsilon

Proteins:
Glycerol-3-phosphate dehydrogenase [NAD(+)], cytoplasmic (GPD1, P21695); 1-Acyl-sn-glycerol-3-phosphate acyltransferase epsilon (AGPAT5, Q9NUQ2); Phosphatidate cytidylyltransferase 2 (CDS2, O95674); CDP-diacylglycerol--glycerol-3-phosphate 3-phosphatidyltransferase, mitochondrial (PGS1, Q32NB8); Phosphatidylglycerophosphatase and protein-tyrosine phosphatase 1 (PTPMT1, Q8WUK0); Cardiolipin synthase (CRLS1, Q9UJA2); Glycerol-3-phosphate acyltransferase

Genes in the diagram:
GPAM

Metabolites:
CDP-DG(14:0/18:0); Coenzyme A; Cytidine monophosphate; Cytidine triphosphate; Dihydroxyacetone phosphate; Eicosadienoyl-CoA; Glycerol 3-phosphate; Hydrogen Ion; LysoPA(18:4(6Z,9Z,12Z,15Z)/0:0); NAD; NADH; PA(18:4(6Z,9Z,12Z,15Z)/20:2(11Z,14Z)); PG(16:0/16:0); Phosphate; Pyrophosphate; Stearidonoyl-CoA; Water

References:
PMID 16678169, PMID 21173190, PMID 22409430, PMID 18238778, PMID 16460752, PMID 24549054, PMID 7772607, PMID 14702039, PMID 17974005